# Lipoic acid metabolism - Myroides sp. JBRI-B21084
KEGG pathway mcla00785
Organism: Myroides sp. JBRI-B21084 (Prokaryotes > Bacteria > Bacteroidota > Myroides)
Genes are placed on KEGG's reference pathway by orthology. The organism may not use every step.
Class: Metabolism > Metabolism of cofactors and vitamins

Pyruvate oxidation, pyruvate => acetyl-CoA (module M00307, complete in this genome)
1. Pyruvate + Thiamin diphosphate => 2-(alpha-Hydroxyethyl)thiamine diphosphate. Pyruvate + Thiamin diphosphate <=> 2-(alpha-Hydroxyethyl)thiamine diphosphate + CO2 (R00014, EC 1.2.4.1). Catalysed by pyruvate dehydrogenase E1 component subunit alpha: pdhA (P3875_11295); pyruvate dehydrogenase E1 component subunit beta: P3875_05420.
2. 2-(alpha-Hydroxyethyl)thiamine diphosphate + Enzyme N6-(lipoyl)lysine <=> [Dihydrolipoyllysine-residue acetyltransferase] S-acetyldihydrolipoyllysine + Thiamin diphosphate (R03270, EC 1.2.4.1). Catalysed by pyruvate dehydrogenase E1 component subunit alpha: pdhA; pyruvate dehydrogenase E1 component subunit beta: P3875_05420.
3. [Dihydrolipoyllysine-residue acetyltransferase] S-acetyldihydrolipoyllysine => Acetyl-CoA + Enzyme N6-(dihydrolipoyl)lysine. Acetyl-CoA + Enzyme N6-(dihydrolipoyl)lysine <=> CoA + [Dihydrolipoyllysine-residue acetyltransferase] S-acetyldihydrolipoyllysine (R02569, EC 2.3.1.12). Catalysed by pyruvate dehydrogenase E2 component (dihydrolipoyllysine-residue acetyltransferase): P3875_11300.
- Alternative to steps 1-3: Pyruvate => Acetyl-CoA. Pyruvate + CoA + NAD+ <=> Acetyl-CoA + CO2 + NADH + H+ (R00209, EC 1.2.1.104). Catalysed by pyruvate dehydrogenase E1 component subunit alpha: pdhA; pyruvate dehydrogenase E1 component subunit beta: P3875_05420; dihydrolipoyl dehydrogenase: lpdA (P3875_04325), lpdA (P3875_07310); pyruvate dehydrogenase E2 component (dihydrolipoyllysine-residue acetyltransferase): P3875_11300.
4. Enzyme N6-(dihydrolipoyl)lysine <=> Enzyme N6-(lipoyl)lysine. Enzyme N6-(dihydrolipoyl)lysine + NAD+ <=> Enzyme N6-(lipoyl)lysine + NADH + H+ (R07618, EC 1.8.1.4). Catalysed by dihydrolipoyl dehydrogenase: lpdA.

Lipoic acid biosynthesis, plants and bacteria, octanoyl-ACP => dihydrolipoyl-E2/H (module M00881, complete in this genome)
1. Octanoyl-[acp] => [Lipoyl-carrier protein E2]-N6-octanoyl-L-lysine. Octanoyl-[acp] + Lipoyl-carrier protein E2 <=> [Lipoyl-carrier protein E2]-N6-octanoyl-L-lysine + Acyl-carrier protein (R12427, EC 2.3.1.181). Catalysed by lipoyl(octanoyl) transferase: lipB (P3875_11155).
2. [Lipoyl-carrier protein E2]-N6-octanoyl-L-lysine => Enzyme N6-(dihydrolipoyl)lysine. [Lipoyl-carrier protein E2]-N6-octanoyl-L-lysine + [Fe-S] cluster scaffold protein carrying a [4Fe-4S]2+ cluster + 2 S-Adenosyl-L-methionine + 2 Reduced [2Fe-2S] ferredoxin + 8 H+ <=> Enzyme N6-(dihydrolipoyl)lysine + [Fe-S] cluster scaffold protein + 2 Hydrogen sulfide + 4 Fe2+ + 2 L-Methionine + 2 5'-Deoxyadenosine + 2 Oxidized [2Fe-2S] ferredoxin (R12423, EC 2.8.1.8). Catalysed by lipoyl synthase: lipA (P3875_05840).
3. From the substrate of step 1: Octanoyl-[acp] => [Glycine cleavage system H]-N6-octanoyl-L-lysine. Octanoyl-[acp] + Glycine cleavage system H <=> [Glycine cleavage system H]-N6-octanoyl-L-lysine + Acyl-carrier protein (R12428, EC 2.3.1.181). Catalysed by lipoyl(octanoyl) transferase: lipB.
4. [Glycine cleavage system H]-N6-octanoyl-L-lysine => Dihydrolipoylprotein. [Glycine cleavage system H]-N6-octanoyl-L-lysine + [Fe-S] cluster scaffold protein carrying a [4Fe-4S]2+ cluster + 2 S-Adenosyl-L-methionine + 2 Reduced [2Fe-2S] ferredoxin + 8 H+ <=> Dihydrolipoylprotein + [Fe-S] cluster scaffold protein + 2 Hydrogen sulfide + 4 Fe2+ + 2 L-Methionine + 2 5'-Deoxyadenosine + 2 Oxidized [2Fe-2S] ferredoxin (R12424, EC 2.8.1.8). Catalysed by lipoyl synthase: lipA.

Glycine cleavage system (module M00621, complete in this genome)
1. Glycine + Lipoylprotein <=> [Protein]-S8-aminomethyldihydrolipoyllysine + CO2 (R03425, EC 1.4.4.2). Catalysed by glycine cleavage system P protein (glycine dehydrogenase): gcvP (P3875_11480).
2. [Protein]-S8-aminomethyldihydrolipoyllysine + Tetrahydrofolate <=> Dihydrolipoylprotein + 5,10-Methylenetetrahydrofolate + Ammonia (R04125, EC 2.1.2.10). Catalysed by glycine cleavage system T protein (aminomethyltransferase): gcvT (P3875_01535).
3. Dihydrolipoylprotein <=> Lipoylprotein. Dihydrolipoylprotein + NAD+ <=> Lipoylprotein + NADH + H+ (R03815, EC 1.8.1.4). Catalysed by dihydrolipoyl dehydrogenase: lpdA.
4. From the substrate of step 2: Glycine + Tetrahydrofolate => Ammonia + 5,10-Methylenetetrahydrofolate. Glycine + Tetrahydrofolate + NAD+ <=> 5,10-Methylenetetrahydrofolate + Ammonia + CO2 + NADH + H+ (R01221, EC 1.4.1.27). Catalysed by glycine cleavage system P protein (glycine dehydrogenase): gcvP; dihydrolipoyl dehydrogenase: lpdA; glycine cleavage system T protein (aminomethyltransferase): gcvT; glycine cleavage system H protein: gcvH (P3875_03790).

Further reactions
- 2-Oxoglutarate + Thiamin diphosphate => 3-Carboxy-1-hydroxypropyl-ThPP. 2-Oxoglutarate + Thiamin diphosphate <=> 3-Carboxy-1-hydroxypropyl-ThPP + CO2 (R00621, EC 1.2.4.2). Catalysed by 2-oxoglutarate dehydrogenase E1 component: P3875_01070.
- 3-Carboxy-1-hydroxypropyl-ThPP + Enzyme N6-(lipoyl)lysine <=> [Dihydrolipoyllysine-residue succinyltransferase] S-succinyldihydrolipoyllysine + Thiamin diphosphate (R03316, EC 1.2.4.2). Catalysed by 2-oxoglutarate dehydrogenase E1 component: P3875_01070.
- Links Thiamin diphosphate + 3-Methyl-2-oxobutanoic acid and 2-Methyl-1-hydroxypropyl-ThPP. 3-Methyl-2-oxobutanoic acid + Thiamin diphosphate <=> 2-Methyl-1-hydroxypropyl-ThPP + CO2 (R07599, EC 1.2.4.4). Catalysed by 2-oxoisovalerate dehydrogenase E1 component: P3875_07765.
- Links 2-Methyl-1-hydroxypropyl-ThPP + Enzyme N6-(lipoyl)lysine and Thiamin diphosphate + [Dihydrolipoyllysine-residue (2-methylpropanoyl)transferase] S-(2-methylpropanoyl)dihydrolipoyllysine. 2-Methyl-1-hydroxypropyl-ThPP + Enzyme N6-(lipoyl)lysine <=> [Dihydrolipoyllysine-residue (2-methylpropanoyl)transferase] S-(2-methylpropanoyl)dihydrolipoyllysine + Thiamin diphosphate (R07600, EC 1.2.4.4). Catalysed by 2-oxoisovalerate dehydrogenase E1 component: P3875_07765.
- Links Thiamin diphosphate + 4-Methyl-2-oxopentanoate and 3-Methyl-1-hydroxybutyl-ThPP. 4-Methyl-2-oxopentanoate + Thiamin diphosphate <=> 3-Methyl-1-hydroxybutyl-ThPP + CO2 (R07601, EC 1.2.4.4). Catalysed by 2-oxoisovalerate dehydrogenase E1 component: P3875_07765.
- Links 3-Methyl-1-hydroxybutyl-ThPP + Enzyme N6-(lipoyl)lysine and Thiamin diphosphate + [Dihydrolipoyllysine-residue (2-methylpropanoyl)transferase] S-(3-methylbutanoyl)dihydrolipoyllysine. 3-Methyl-1-hydroxybutyl-ThPP + Enzyme N6-(lipoyl)lysine <=> [Dihydrolipoyllysine-residue (2-methylpropanoyl)transferase] S-(3-methylbutanoyl)dihydrolipoyllysine + Thiamin diphosphate (R07602, EC 1.2.4.4). Catalysed by 2-oxoisovalerate dehydrogenase E1 component: P3875_07765.
- Links Thiamin diphosphate + (S)-3-Methyl-2-oxopentanoic acid and 2-Methyl-1-hydroxybutyl-ThPP. (S)-3-Methyl-2-oxopentanoic acid + Thiamin diphosphate <=> 2-Methyl-1-hydroxybutyl-ThPP + CO2 (R07603, EC 1.2.4.4). Catalysed by 2-oxoisovalerate dehydrogenase E1 component: P3875_07765.
- Links 2-Methyl-1-hydroxybutyl-ThPP + Enzyme N6-(lipoyl)lysine and Thiamin diphosphate + [Dihydrolipoyllysine-residue (2-methylpropanoyl)transferase] S-(2-methylbutanoyl)dihydrolipoyllysine. 2-Methyl-1-hydroxybutyl-ThPP + Enzyme N6-(lipoyl)lysine <=> [Dihydrolipoyllysine-residue (2-methylpropanoyl)transferase] S-(2-methylbutanoyl)dihydrolipoyllysine + Thiamin diphosphate (R07604, EC 1.2.4.4). Catalysed by 2-oxoisovalerate dehydrogenase E1 component: P3875_07765.
- [Dihydrolipoyllysine-residue succinyltransferase] S-glutaryldihydrolipoyllysine => Enzyme N6-(dihydrolipoyl)lysine + Glutaryl-CoA. Glutaryl-CoA + Enzyme N6-(dihydrolipoyl)lysine <=> CoA + [Dihydrolipoyllysine-residue succinyltransferase] S-glutaryldihydrolipoyllysine (R02571, EC 2.3.1.61). Catalysed by 2-oxoglutarate dehydrogenase E2 component (dihydrolipoamide succinyltransferase): odhB (P3875_01075), P3875_07615.
- [Dihydrolipoyllysine-residue succinyltransferase] S-succinyldihydrolipoyllysine => Succinyl-CoA + Enzyme N6-(dihydrolipoyl)lysine. Succinyl-CoA + Enzyme N6-(dihydrolipoyl)lysine <=> CoA + [Dihydrolipoyllysine-residue succinyltransferase] S-succinyldihydrolipoyllysine (R02570, EC 2.3.1.61). Catalysed by 2-oxoglutarate dehydrogenase E2 component (dihydrolipoamide succinyltransferase): odhB, P3875_07615.

Modules complete in this genome
- Glycine cleavage system (M00621)
- Pyruvate oxidation, pyruvate => acetyl-CoA (M00307)
- Lipoic acid biosynthesis, plants and bacteria, octanoyl-ACP => dihydrolipoyl-E2/H (M00881)
